Histidine metabolism in Streptococcus salivarius
Subsystem of 1316413.3 (emmamglass/PATHGENN), a genome-scale metabolic model of Streptococcus salivarius. It holds 10 reactions and 13 genes.
The model file names no subsystems; reactions are grouped by the subsystem or pathway that their identifiers have in BiGG, VMH, KEGG or MetaCyc, so a group may be only a fragment of its pathway.
Identifiers like ssah:HSISS4_00737 are KEGG genes, often of other species, which seem to stand in for this genome's matching genes.

reaction | equation | compartment | EC | gene rule | PMID
Phosphoribosyladenosine Triphosphate:Pyrophosphate Phosphoribosyltransferase | ATP + PRPP -> Phosphoribosyl-ATP + PPi + H+ | cytosol | 2.4.2.17 | ssah:HSISS4_00737 or ssah:HSISS4_00736 | -
Phosphoribosyl-Atp Pyrophosphatase | H2O + Phosphoribosyl-ATP -> PPi + 2 H+ + Phosphoribosyl-AMP | cytosol | 3.6.1.31 | vff:VITFI_CDS0187 or ssah:HSISS4_00744 | -
1-(5-phospho-D-ribosyl)-AMP 1,6-hydrolase | Phosphoribosyl-AMP + H2O <-> phosphoribosylformiminoaicar-phosphate | cytosol | 3.5.4.19 | ssah:HSISS4_00743 or vff:VITFI_CDS0187 | -
1-(5-Phosphoribosyl)-5-[(5-Phosphoribosylamino)Methylideneamino]Imidazole-4-Carboxamide Ketol-Isomerase | phosphoribosylformiminoaicar-phosphate <-> phosphoribulosylformimino-AICAR-phosphate | cytosol | 5.3.1.16 | strs:SSAL8618_04495 | -
GLUTAMIDOTRANS-RXN | L-Glutamine + phosphoribulosylformimino-AICAR-phosphate -> L-Glutamate + H+ + D-erythro-imidazol-glycerol-phosphate + AICAR | cytosol | 2.4.2.-, 4.1.3.-, 4.3.2.10 | ssah:HSISS4_00742 or ssah:HSISS4_00740 | -
5-Amino-2-oxopentanoate:2-oxoglutarate aminotransferase | L-Glutamate + imidazole acetol-phosphate <-> 2-Oxoglutarate + L-histidinol-phosphate | cytosol | 2.6.1.9 | ssah:HSISS4_00735 | -
HISTIDPHOS-RXN | L-histidinol-phosphate + H2O -> L-Histidinol + Phosphate | cytosol | 3.1.3.15 | ssah:HSISS4_00732 | -
Histidinol dehydrogenase | NAD + L-Histidinol <-> NADH + H+ + L-Histidinal | cytosol | 1.1.1.23 | ssah:HSISS4_00738 or ssr:SALIVB_1242 | -
Histidinal dehydrogenase | L-Histidinal + H2O + NAD <-> L-Histidine + NADH + 2 H+ | cytosol | 1.1.1.23 | ssah:HSISS4_00738 or ssr:SALIVB_1242 | -
D-erythro-1-(Imidazol-4-yl)glycerol 3-phosphate hydro-lyase | D-erythro-imidazol-glycerol-phosphate -> imidazole acetol-phosphate + H2O | cytosol | 4.2.1.19 | ssah:HSISS4_00739 | -